Organism: Paraprevotella clara YIT 11840
Category: Metabolite Pathway / Metabolic
Propagated by homology from SMP0000983

## Summary
The glyoxylate cycle starts with the interaction of Acetyl-Coa with a water molecule and Oxalacetic acid interact through a Citrate synthase resulting in a release of a coenzyme a and citric acid. The citric acid gets dehydrated through a citrate hydro-lyase resulting in the release of a water molecule and cis-Aconitic acid. The cis-Aconitic acid is then hydrated in an reversible reaction through an aconitate hydratase resulting in an Isocitric acid. The isocitric acid then interacts in a reversible reaction through isocitrate lyase resulting in the release of a succinic acid and a glyoxylic acid. The glyoxylic acid then reacts in a reversible reaction with an acetyl-coa, and a water molecule in a reversible reaction, resulting in a release of a coenzyme A, a hydrogen ion and an L-malic acid. The L-malic acid interacts in a reversible reaction through a NAD driven malate dehydrogenase resulting in the release of NADH, a hydrogen ion and an Oxalacetic acid.

Pathway: Secondary Metabolites: Glyoxylate Cycle (SMP0446657)